One subsystem of Path2Models BMID000000140458, a genome-scale metabolic model of Pseudomonas putida S16: 1 reaction and 2 genes.
The model assigns no subsystems; reactions are grouped by the KEGG pathway of their KEGG reaction, so a group may be only a fragment of its pathway. Arrows are two-way because the pipeline did not curate directions.

1. dTDPglucose 4,6-hydro-lyase, EC 4.2.1.46
   H2O + dTDP-4-dehydro-6-deoxy-alpha-D-glucose ⇌ dTDP-alpha-D-glucose  (intracellular)
   Genes: PPS_1425 or MetaCyc_GH0R_1411_MONOMER

Genes: PPS_1425, MetaCyc_GH0R_1411_MONOMER

Subsystem: Biosynthesis of vancomycin group antibiotics